Glyoxylate and dicarboxylate metabolism in Bordetella pertussis Tohama I
Subsystem of Bordetella pertussis Tohama I (ModelSEED/ProjectNotebooks), a genome-scale metabolic model of Bordetella pertussis Tohama I. It holds 13 reactions and 12 genes.
The model file names no subsystems; reactions are grouped by the subsystem or pathway that their identifiers have in BiGG, VMH, KEGG or MetaCyc, so a group may be only a fragment of its pathway.

- Glycolaldehyde + NAD + H2O <-> NADH + 2 H+ + Glycolate in the cytosol. glycolaldehyde:NAD+ oxidoreductase (EC 1.2.1.21), encoded by GAP.
- Glycolate + O2 -> Glyoxalate + H2O2 in the cytosol. (S)-2-Hydroxy-acid:oxygen 2-oxidoreductase (EC 1.1.3.15), encoded by peg_2560.
- Malyl-CoA <-> Acetyl-CoA + Glyoxalate in the cytosol. (3S)-3-Carboxy-3-hydroxypropanoyl-CoA glyoxylate-lyase (EC 4.1.3.24), encoded by peg_1178.
- Isocitrate <-> Succinate + Glyoxalate in the cytosol. Isocitrate glyoxylate-lyase (EC 4.1.3.1), encoded by peg_1821.
- meso-Tartrate + NAD <-> Oxaloglycolate + NADH + H+ in the cytosol. meso-Tartaric acid:NAD+ oxidoreductase (EC 1.1.1.93), encoded by peg_2003.
- Tartrate + NAD <-> Oxaloglycolate + NADH + H+ in the cytosol. tartrate dehydrogenase (EC 1.1.1.93), encoded by peg_2003.
- 2-Phosphoglycolate + H2O -> H+ + Phosphate + Glycolate in the cytosol. 2-Phosphoglycolate phosphohydrolase (EC 3.1.3.18), encoded by peg_2880.
- NADP + (R)-3-Hydroxybutanoyl-CoA <-> NADPH + Acetoacetyl-CoA + H+ in the cytosol. (R)-3-Hydroxybutanoyl-CoA:NADP+ oxidoreductase (EC 1.1.1.36), encoded by peg_1004.
- Glycerate + NADP <-> NADPH + H+ + Tartronate semialdehyde in the cytosol. (R)-Glycerate:NADP+ oxidoreductase (EC 1.1.1.60), encoded by peg_2697.
- Glycerate + NAD <-> NADH + H+ + Tartronate semialdehyde in the cytosol. (R)-Glycerate:NAD+ oxidoreductase (EC 1.1.1.60), encoded by peg_2697.
- 10-Formyltetrahydrofolate + H2O -> Tetrahydrofolate + H+ + Formate in the cytosol. 10-Formyltetrahydrofolate amidohydrolase (EC 3.5.1.10), encoded by peg_2873 or peg_2215.
- NAD + Formate -> CO2 + NADH in the cytosol. Formate:NAD+ oxidoreductase (EC 1.17.1.9, 1.2.1.2), encoded by peg_1291.
- 2 H2O2 -> 2 H2O + O2 in the cytosol. hydrogen-peroxide:hydrogen-peroxide oxidoreductase (EC 1.11.1.21, 1.11.1.6), encoded by peg_3417.